Andres (Talon-Jost/SynCom): L-arginine degradation X (arginine monooxygenase pathway)
Organism: an organism or community that the file does not name
10 reactions and 4 genes.

- H2O + Acetamide → NH3 + Acetate in the cytosol. Acetamide amidohydrolase (EC 3.5.1.4), encoded by gnl_DSMZ_unitig_0_quiver_consensus_6471247_6470228.
- O2 + L-Arginine → H2O + CO2 + 4-Guanidinobutanamide in the cytosol. L-Arginine:oxygen 2-oxidoreductase (decarboxylating) (EC 1.13.12.1), encoded by gnl_DSMZ_unitig_0_quiver_consensus_770445_772295.
- H2O + 4-Guanidinobutanamide → NH3 + 4-Guanidinobutanoate in the cytosol. 4-Guanidinobutanamide amidohydrolase (EC 3.5.1.4), encoded by gnl_DSMZ_unitig_0_quiver_consensus_6471247_6470228.
- H2O + 4-Guanidinobutanoate → Urea + GABA in the cytosol. 4-Guanidinobutanoate amidinohydrolase (EC 3.5.3.7), encoded by gnl_DSMZ_unitig_0_quiver_consensus_1736550_1735603 or gnl_DSMZ_unitig_0_quiver_consensus_403961_403032.
- H2O + H+ + 2-Phenylacetamide → NH3 + PACT in the cytosol. 2-phenylacetamide amidohydrolase (EC 3.5.1.4), encoded by gnl_DSMZ_unitig_0_quiver_consensus_6471247_6470228.
- H2O + Indole-3-acetamide → NH3 + Indoleacetate in the cytosol. Indole-3-acetamide amidohydrolase (EC 3.5.1.4), encoded by gnl_DSMZ_unitig_0_quiver_consensus_6471247_6470228.
- H2O + Acrylamide → NH3 + Acrylate in the cytosol. AMID5 (EC 3.5.1.4), encoded by gnl_DSMZ_unitig_0_quiver_consensus_6471247_6470228.
- H2O + Benzamide → NH3 + Benzoate in the cytosol. Acylamide aminohydrolase (EC 3.5.1.4), encoded by gnl_DSMZ_unitig_0_quiver_consensus_6471247_6470228.
- H2O + Monocarboxylic acid amide → NH3 + Carboxylic acid in the cytosol. Monocarboxylic acid amide amidohydrolase (EC 3.5.1.4), encoded by gnl_DSMZ_unitig_0_quiver_consensus_6471247_6470228.
- H2O + Nicotinamide → NH3 + Niacin in the cytosol. Nicotinamidase (EC 3.5.1.4), encoded by gnl_DSMZ_unitig_0_quiver_consensus_6471247_6470228.

Genes: gnl_DSMZ_unitig_0_quiver_consensus_6471247_6470228, gnl_DSMZ_unitig_0_quiver_consensus_770445_772295, gnl_DSMZ_unitig_0_quiver_consensus_1736550_1735603, gnl_DSMZ_unitig_0_quiver_consensus_403961_403032